Terpenoid backbone biosynthesis in an organism or community that the file does not name
Subsystem of bin76.mdl (vicru93/Community-scale-metabolic-modelling-in-AD), a genome-scale metabolic model of an organism or community that the file does not name. It holds 12 reactions and 10 genes.
The model file names no subsystems; reactions are grouped by the subsystem or pathway that their identifiers have in BiGG, VMH, KEGG or MetaCyc, so a group may be only a fragment of its pathway.

- NADPH + H+ + 1-Hydroxy-2-methyl-2-butenyl 4-diphosphate => H2O + NADP + DMAPP in the cytosol. dimethyallyl diphosphate:NADP+ oxidoreductase (EC 1.17.1.2), encoded by bin76.fa_assembly.RAST.CDS.1251 and bin76.fa_assembly.RAST.CDS.1251_mRNA.
- Isopentenyldiphosphate + DMAPP => Geranyldiphosphate + PPi + H+ in the cytosol. Dimethylallyl-diphosphate:isopentenyl-diphosphate (EC 2.5.1.1), no gene assigned.
- Isopentenyldiphosphate + Geranyldiphosphate => PPi + H+ + Farnesyldiphosphate in the cytosol. Geranyl-diphosphate:isopentenyl-diphosphate geranyltrans-transferase (EC 2.5.1.10), no gene assigned.
- 3 Isopentenyldiphosphate + Farnesyldiphosphate => 3 PPi + 3 H+ + all-trans-Hexaprenyl diphosphate in the cytosol. (2E,6E)-farnesyl-diphosphate:isopentenyl-diphosphate farnesyltranstransferase (adding 3 isopentenyl units) (EC 2.5.1.83), no gene assigned.
- NADH + H+ + 1-Hydroxy-2-methyl-2-butenyl 4-diphosphate => H2O + NAD + DMAPP in the cytosol. 1-hydroxy-2-methyl-2-(E)-butenyl 4-diphosphate reductase (dmpp) (EC 1.17.1.2), encoded by (bin76.fa_assembly.RAST.CDS.1251 and bin76.fa_assembly.RAST.CDS.1251_mRNA) or bin76.fa_assembly.RAST.CDS.1251.
- NADH + H+ + 1-Hydroxy-2-methyl-2-butenyl 4-diphosphate => H2O + NAD + Isopentenyldiphosphate in the cytosol. isopentenyl-diphosphate:NAD+ oxidoreductase (EC 1.17.1.2), encoded by bin76.fa_assembly.RAST.CDS.1251 and bin76.fa_assembly.RAST.CDS.1251_mRNA.
- 7 Isopentenyldiphosphate + trans,trans,cis-Geranylgeranyl diphosphate => 7 PPi + 7 H+ + Bactoprenyl diphosphate in the cytosol. (2E,6E)-farnesyl-diphosphate:isopentenyl-diphosphate cistransferase (adding 8 isopentenyl units) (EC 2.5.1.31), no gene assigned.
- NADPH + H+ + 1-Hydroxy-2-methyl-2-butenyl 4-diphosphate => H2O + NADP + Isopentenyldiphosphate in the cytosol. isopentenyl-diphosphate:NAD(P)+ oxidoreductase (EC 1.17.1.2), encoded by (bin76.fa_assembly.RAST.CDS.1251 and bin76.fa_assembly.RAST.CDS.1251_mRNA) or bin76.fa_assembly.RAST.CDS.1251.
- NADPH + H+ + 1-deoxy-D-xylulose5-phosphate => NADP + 2-C-methyl-D-erythritol4-phosphate in the cytosol. 1-Deoxy-D-xylulose-5-phosphate isomeroreductase (EC 1.1.1.267), no gene assigned.
- CTP + 2-C-methyl-D-erythritol4-phosphate => PPi + 4--cytidine5-diphospho-2-C-methyl-D-erythritol in the cytosol. CTP: 2-C-Methyl-D-erythritol 4-phosphate cytidylyltransferase (EC 2.7.7.60), encoded by bin76.fa_assembly.RAST.CDS.1577 and bin76.fa_assembly.RAST.CDS.704 and bin76.fa_assembly.RAST.CDS.1577_mRNA and bin76.fa_assembly.RAST.CDS.704_mRNA.
- ATP + 4--cytidine5-diphospho-2-C-methyl-D-erythritol => ADP + H+ + 2-phospho-4--cytidine5-diphospho-2-C-methyl-D-erythritol in the cytosol. ATP:4-(Cytidine 5'-diphospho)-2-C-methyl-D-erythritol 2-phosphotransferase (EC 2.7.1.148), encoded by bin76.fa_assembly.RAST.CDS.424 and bin76.fa_assembly.RAST.CDS.424_mRNA.
- 2-phospho-4--cytidine5-diphospho-2-C-methyl-D-erythritol <=> CMP + 2-C-methyl-D-erythritol2-4-cyclodiphosphate in the cytosol. 2-Phospho-4-(cytidine 5'-diphospho)-2-C-methyl-D-erythritol CMP-lyase (cyclizing) (EC 4.6.1.12), encoded by bin76.fa_assembly.RAST.CDS.766 and bin76.fa_assembly.RAST.CDS.766_mRNA.